Transport reactions in Homo sapiens (part 4 of 19)
Subsystem of blankName (MetNetComp/sbml2escher), a genome-scale metabolic model of Homo sapiens. It holds 4157 reactions and 563 genes.

- 2 Na+ [extracellular] + 3-dehydro-Lithocholate [extracellular] → 2 Na+ [cytosol] + 3-dehydro-Lithocholate [cytosol]. 3-dehydro-lithocholic acid transport via sodium cotransport, encoded by SLC10A1 or SLC10A2. PMID 25210150, 26579438.
- ATP [cytosol] + H2O [cytosol] + 3-dehydro-Deoxycholate [cytosol] → ADP [cytosol] + H+ [cytosol] + Pi [cytosol] + 3-dehydro-Deoxycholate [extracellular]. 3-dehydro-deoxycholic acid ABC bile acid transporter, encoded by ABCC2 or ABCB11 or ABCC3. PMID 25210150, 26579438.
- 2 Na+ [extracellular] + 3-dehydro-Deoxycholate [extracellular] → 2 Na+ [cytosol] + 3-dehydro-Deoxycholate [cytosol]. 3-dehydro-deoxycholic acid transport via sodium cotransport, encoded by SLC10A1 or SLC10A2. PMID 25210150, 26579438.
- ATP [cytosol] + H2O [cytosol] + 3-Dehydrocholic acid; 3oxo-7alpha,12alpha-Dihydroxy-5beta-cholan-24-oic acid [cytosol] → ADP [cytosol] + H+ [cytosol] + Pi [cytosol] + 3-Dehydrocholic acid; 3oxo-7alpha,12alpha-Dihydroxy-5beta-cholan-24-oic acid [extracellular]. 3-Dehydrocholic acid  ABC bile acid transporter, encoded by ABCC2 or ABCB11 or ABCC3 or ABCC4. PMID 25210150, 26579438, 23506869.
- 2 Na+ [extracellular] + 3-Dehydrocholic acid; 3oxo-7alpha,12alpha-Dihydroxy-5beta-cholan-24-oic acid [extracellular] → 2 Na+ [cytosol] + 3-Dehydrocholic acid; 3oxo-7alpha,12alpha-Dihydroxy-5beta-cholan-24-oic acid [cytosol]. 3-Dehydrocholic acid  transport via sodium cotransport, encoded by SLC10A1 or SLC10A2. PMID 25210150, 26579438.
- ATP [cytosol] + H2O [cytosol] + 3-Dehydrochenodeoxychollyc acid; 7oxo-3alpha-hydroxy-5beta-cholan-24-oic acid [cytosol] → ADP [cytosol] + H+ [cytosol] + Pi [cytosol] + 3-Dehydrochenodeoxychollyc acid; 7oxo-3alpha-hydroxy-5beta-cholan-24-oic acid [extracellular]. 3-Dehydrochenodeoxycholic acid ABC bile acid transporter, encoded by ABCC2 or ABCB11 or ABCC3 or ABCC4. PMID 25210150, 26579438, 23506869.
- 2 Na+ [extracellular] + 3-Dehydrochenodeoxychollyc acid; 7oxo-3alpha-hydroxy-5beta-cholan-24-oic acid [extracellular] → 2 Na+ [cytosol] + 3-Dehydrochenodeoxychollyc acid; 7oxo-3alpha-hydroxy-5beta-cholan-24-oic acid [cytosol]. 3-Dehydrochenodeoxycholic acid transport via sodium cotransport, encoded by SLC10A1 or SLC10A2. PMID 25210150, 26579438.
- thyroxine [cytosol] ⇌ thyroxine [extracellular]. MAR06055, encoded by SLCO4A1 or SLCO1B1 or SLCO1C1 or SLC16A2 or SLCO3A1. PMID 12883891, 12856180, 11023036, 1554704, 18021224, 4553030, 793184, 8725559, 8781017, 12739169.
- HCO3- [cytosol] + triiodothyronine [extracellular] → HCO3- [extracellular] + triiodothyronine [cytosol]. MAR06098, encoded by SLCO1A2 or SLCO4A1 or SLCO1B3 or SLCO1B1 or SLCO1C1.
- triiodothyronine [cytosol] ⇌ triiodothyronine [extracellular]. MAR06056, encoded by SLC16A2. PMID 12883891, 12856180, 11023036, 1554704, 18021224, 4553030, 793184, 8725559, 8781017, 12739169.
- triiodothyronine [cytosol] ⇌ triiodothyronine [endoplasmic reticulum]. MAR06797, no gene assigned.
- HCO3- [cytosol] + prostaglandin E2 [extracellular] → HCO3- [extracellular] + prostaglandin E2 [cytosol]. MAR06101, encoded by SLCO1A2 or SLCO4A1 or SLCO2A1 or SLCO3A1.
- ATP [cytosol] + H2O [cytosol] + prostaglandin E2 [cytosol] → ADP [cytosol] + H+ [cytosol] + Pi [cytosol] + prostaglandin E2 [extracellular]. MAR08935, encoded by ABCC4.
- prostaglandin E2 [extracellular] → prostaglandin E2 [cytosol]. MAR06246, encoded by SLC22A2 or SLC22A3 or SLCO2A1 or SLC22A1 or SLCO3A1. PMID 12883891, 12856180, 11023036, 1554704, 18021224, 4553030, 793184, 8725559, 8781017, 12739169.
- prostaglandin E2 [endoplasmic reticulum] ⇌ prostaglandin E2 [cytosol]. Transport of Prostaglandin E2, Endoplasmatic Reticulum (EC 6.2.1.2), no gene assigned.
- prostaglandin E2 [mitochondria] ⇌ prostaglandin E2 [cytosol]. Transport of Prostaglandin E2, Mitochondrial, no gene assigned.
- 2 chloride [extracellular] + HCO3- [cytosol] → 2 chloride [cytosol] + HCO3- [extracellular]. MAR06532, encoded by SLC4A8 or SLC4A10 or SLC26A6.
- chloride [extracellular] + 2 HCO3- [cytosol] → chloride [cytosol] + 2 HCO3- [extracellular]. MAR06534, encoded by SLC26A8 or SLC26A7 or SLC26A2 or SLC26A9.
- estradiol-17beta 3-glucuronide [extracellular] + HCO3- [cytosol] → estradiol-17beta 3-glucuronide [cytosol] + HCO3- [extracellular]. MAR07651, encoded by SLCO1A2 or SLCO4A1 or SLCO1B3 or SLCO1B1 or SLCO1C1.
- ATP [cytosol] + estradiol-17beta 3-glucuronide [cytosol] + H2O [cytosol] → ADP [cytosol] + estradiol-17beta 3-glucuronide [extracellular] + H+ [cytosol] + Pi [cytosol]. MAR07650, encoded by ABCC4.
- ATP [cytosol] + estradiol-17beta 3-glucuronide [extracellular] + H2O [cytosol] → ADP [cytosol] + estradiol-17beta 3-glucuronide [cytosol] + H+ [cytosol] + Pi [cytosol]. 17Beta-Estradiol 3-Glucosiduronic Acid Transport by ABCa8, encoded by ABCA8.
- estradiol-17beta 3-glucuronide [cytosol] ⇌ estradiol-17beta 3-glucuronide [endoplasmic reticulum]. MAR07649, encoded by SLCO1A2 or SLCO4A1 or SLCO1B3 or SLCO1B1 or SLCO1C1.
- 2 HCO3- [cytosol] + oxalate [extracellular] → 2 HCO3- [extracellular] + oxalate [cytosol]. MAR07902, encoded by SLC26A3 or SLC26A1 or SLC26A2.
- 2 chloride [extracellular] + oxalate [cytosol] → 2 chloride [cytosol] + oxalate [extracellular]. MAR06531, encoded by SLC26A6.
- oxalate [cytosol] + 2 sulfate [extracellular] → oxalate [extracellular] + 2 sulfate [cytosol]. MAR08736, encoded by SLC26A6.
- chloride [extracellular] + 2 sulfate [cytosol] → chloride [cytosol] + 2 sulfate [extracellular]. MAR06530, encoded by SLC26A6.
- 2 Na+ [extracellular] + sulfate [extracellular] → 2 Na+ [cytosol] + sulfate [cytosol]. MAR07699, encoded by SLC13A1 or SLC13A4.
- succinate [cytosol] + sulfate [mitochondria] ⇌ succinate [mitochondria] + sulfate [cytosol]. MAR04863, encoded by SLC25A10. PMID 14598172, 10585886, 4424886, 4441366, 5099217, 8329439.
- succinate [cytosol] + sulfite [mitochondria] ⇌ succinate [mitochondria] + sulfite [cytosol]. MAR04864, encoded by SLC25A10. PMID 14598172, 10585886, 4424886, 4441366, 5099217, 8329439.
- Na+ [cytosol] + sulfite [cytosol] ⇌ Na+ [extracellular] + sulfite [extracellular]. MAR03951, no gene assigned.
- methylmalonate [cytosol] + sulfite [extracellular] ⇌ sulfite [cytosol] + methylmalonate [extracellular]. Transport of Methylmalonate, Antiport with Sulphite, no gene assigned. PMID 18213522.
- methylmalonate [cytosol] + sulfate [extracellular] ⇌ sulfate [cytosol] + methylmalonate [extracellular]. Transport of Methylmalonate, Antiport with Sulphate, no gene assigned. PMID 18213522.
- methylmalonate [cytosol] + thiosulfate [extracellular] ⇌ thiosulfate [cytosol] + methylmalonate [extracellular]. Transport of Methylmalonate, Antiport with Thio-Sulphate, no gene assigned. PMID 18213522.
- methylmalonate [cytosol] + Pi [extracellular] ⇌ Pi [cytosol] + methylmalonate [extracellular]. Transport of Methylmalonate, Antiport with Phsophate, no gene assigned. PMID 18213522.
- malate [cytosol] + thiosulfate [mitochondria] ⇌ malate [mitochondria] + thiosulfate [cytosol]. MAR06522, encoded by SLC25A10.
- malate [mitochondria] + OAA [cytosol] → malate [cytosol] + OAA [mitochondria]. MAR03949, no gene assigned.
- malate [cytosol] + Pi [mitochondria] → malate [mitochondria] + Pi [cytosol]. MAR04865, encoded by SLC25A10. PMID 14598172, 10585886, 4424886, 4441366, 5099217, 8329439.
- malate [cytosol] + sulfate [mitochondria] ⇌ malate [mitochondria] + sulfate [cytosol]. MAR04867, encoded by SLC25A10. PMID 14598172, 10585886, 4424886, 4441366, 5099217, 8329439.
- malate [cytosol] + sulfite [mitochondria] ⇌ malate [mitochondria] + sulfite [cytosol]. MAR04868, encoded by SLC25A10. PMID 14598172, 10585886, 4424886, 4441366, 5099217, 8329439.
- 2 ferricytochrome C [mitochondria] + H2O [cytosol] + sulfite [cytosol] → 2 ferrocytochrome C [mitochondria] + 2 H+ [cytosol] + sulfate [cytosol]. sulfite:ferricytochrome-c oxidoreductase (EC 1.8.2.1), encoded by SUOX. PMID 17459792.
- malonate [cytosol] + sulfate [mitochondria] ⇌ malonate [mitochondria] + sulfate [cytosol]. MAR04871, encoded by SLC25A10. PMID 14598172, 10585886, 4424886, 4441366, 5099217, 8329439.
- malonate [cytosol] + sulfite [mitochondria] ⇌ malonate [mitochondria] + sulfite [cytosol]. MAR04872, encoded by SLC25A10. PMID 14598172, 10585886, 4424886, 4441366, 5099217, 8329439.
- sulfate [cytosol] ⇌ sulfate [lysosome]. MAR07770, no gene assigned.
- sulfate [endoplasmic reticulum] ⇌ sulfate [cytosol]. MAR09626, no gene assigned.
- ATP [cytosol] + H2O [cytosol] + sulfate [cytosol] → ADP [cytosol] + H+ [cytosol] + Pi [cytosol] + sulfate [extracellular]. Active Transport (EC 4.1.3.6), no gene assigned. PMID 15297262.
- 3 Na+ [extracellular] + sulfate [extracellular] → 3 Na+ [cytosol] + sulfate [cytosol]. MAR07700, encoded by SLC13A1.
- sulfate [cytosol] + 5-hydroxyindoleacetate [extracellular] ⇌ 5-hydroxyindoleacetate [cytosol] + sulfate [extracellular]. Transport of 5-Hydroxyindoleacetate, encoded by SLC4A1.
- 2 H+ [extracellular] + sulfate [extracellular] → 2 H+ [cytosol] + sulfate [cytosol]. MAR09590, encoded by SLC26A1 or SLC26A2.
- sulfate [cytosol] + quinolinate [extracellular] ⇌ quinolinate [cytosol] + sulfate [extracellular]. Transport of Quinolinic Acid, encoded by SLC22A6.
- folate [extracellular] + sulfate [cytosol] ⇌ folate [cytosol] + sulfate [extracellular]. Folate Transport by Oats, encoded by SLC22A7 or SLC22A8 or SLC22A11.
- malate [peroxisome] ⇌ malate [cytosol]. Transport Reaction for Malate, no gene assigned. PMID 17173541.
- malate [extracellular] ⇌ malate [cytosol]. Transport of L-Malate, no gene assigned.
- oxalate [cytosol] + Pi [mitochondria] → oxalate [mitochondria] + Pi [cytosol]. MAR06331, encoded by SLC25A10. PMID 14598172, 10585886, 4424886, 4441366, 5099217, 8329439.
- 2 HCO3- [cytosol] + Na+ [cytosol] → 2 HCO3- [extracellular] + Na+ [extracellular]. MAR08076, encoded by SLC4A7 or SLC4A4 or SLC4A9 or SLC4A5.
- 3 HCO3- [cytosol] + Na+ [cytosol] → 3 HCO3- [extracellular] + Na+ [extracellular]. MAR08077, encoded by SLC4A7 or SLC4A4 or SLC4A9 or SLC4A5.
- HCO3- [cytosol] + leukotriene C4 [extracellular] → HCO3- [extracellular] + leukotriene C4 [cytosol]. MAR08551, encoded by SLCO1B3 or SLCO1B1.
- leukotriene C4 [cytosol] → leukotriene C4 [extracellular]. MAR01082, encoded by ABCC1. PMID 2753893, 10064732.
- ATP [cytosol] + H2O [cytosol] + leukotriene C4 [extracellular] → ADP [cytosol] + H+ [cytosol] + leukotriene C4 [cytosol] + Pi [cytosol]. Leukotriene Transport by ABCa8, encoded by ABCA8.
- bilirubin [extracellular] + HCO3- [cytosol] → bilirubin [cytosol] + HCO3- [extracellular]. MAR08635, encoded by SLCO1B1.
- glycocholate [extracellular] + HCO3- [cytosol] → glycocholate [cytosol] + HCO3- [extracellular]. MAR08879, encoded by SLCO1A2 or SLCO1B3 or SLCO1B1.
- glycocholate [cytosol] + lepidimoide [cytosol] ⇌ glycocholate [extracellular] + lepidimoide [extracellular]. MAR01852, encoded by SLC10A1. PMID 15975683.
- glycocholate [extracellular] ⇌ glycocholate [cytosol]. Bile Acid Intracellular Transport (EC 2.4.1.88), no gene assigned.
- glycocholate [peroxisome] ⇌ glycocholate [cytosol]. Bile Acid Intracellular Transport, no gene assigned.
- glycochenodeoxycholate [cytosol] + lepidimoide [cytosol] ⇌ glycochenodeoxycholate [extracellular] + lepidimoide [extracellular]. MAR01859, no gene assigned.
- glycochenodeoxycholate [extracellular] ⇌ glycochenodeoxycholate [cytosol]. Bile Acid Intracellular Transport (EC 1.14.19.1), no gene assigned.
- glycochenodeoxycholate [peroxisome] ⇌ glycochenodeoxycholate [cytosol]. Bile Acid Intracellular Transport (EC 1.14.19.1), no gene assigned.
- HCO3- [cytosol] + prostaglandin D2 [extracellular] → HCO3- [extracellular] + prostaglandin D2 [cytosol]. MAR08932, encoded by SLCO2A1.
- prostaglandin D2 [cytosol] ⇌ prostaglandin D2 [endoplasmic reticulum]. MAR01331, no gene assigned.
- HCO3- [cytosol] + prostaglandin E1 [extracellular] → HCO3- [extracellular] + prostaglandin E1 [cytosol]. MAR08933, encoded by SLCO2A1.
- ATP [cytosol] + H2O [cytosol] + prostaglandin E1 [cytosol] → ADP [cytosol] + H+ [cytosol] + Pi [cytosol] + prostaglandin E1 [extracellular]. MAR08934, encoded by ABCC4.
- prostaglandin E1 [extracellular] → prostaglandin E1 [cytosol]. MAR06268, encoded by SLCO2A1 or SLCO3A1. PMID 12883891, 12856180, 11023036, 1554704, 18021224, 4553030, 793184, 8725559, 8781017, 12739169.
- HCO3- [cytosol] + prostaglandin H2 [extracellular] → HCO3- [extracellular] + prostaglandin H2 [cytosol]. MAR08936, encoded by SLCO2A1.
- prostaglandin H2 [cytosol] ⇌ prostaglandin H2 [extracellular]. MAR06273, encoded by SLC22A10. PMID 12883891, 12856180, 11023036, 1554704, 18021224, 4553030, 793184, 8725559, 8781017, 12739169.
- prostaglandin H2 [cytosol] ⇌ prostaglandin H2 [endoplasmic reticulum]. MAR01311, no gene assigned.
- HCO3- [cytosol] + prostaglandin I2 [extracellular] → HCO3- [extracellular] + prostaglandin I2 [cytosol]. MAR08937, no gene assigned.
- prostaglandin I2 [cytosol] ⇌ prostaglandin I2 [extracellular]. MAR06274, encoded by SLC22A10. PMID 12883891, 12856180, 11023036, 1554704, 18021224, 4553030, 793184, 8725559, 8781017, 12739169.
- prostaglandin I2 [cytosol] ⇌ prostaglandin I2 [endoplasmic reticulum]. MAR01309, no gene assigned.
- prostaglandin I2 ⇌ 15-Keto-Prostaglandin F2A in the cytosol. Formation of Prostaglandin I2, no gene assigned. PMID 21962087.
- L-lactate [extracellular] + 15-Keto-Prostaglandin F2A [cytosol] ⇌ L-lactate [cytosol] + 15-Keto-Prostaglandin F2A [extracellular]. Transport of 15-Keto-Prostaglandin F2A, Lactate Antiport (EC 3.1.1.4), no gene assigned. PMID 11997326.
- H+ [extracellular] + L-lactate [extracellular] ⇌ H+ [cytosol] + L-lactate [cytosol]. MAR05998, encoded by SLC16A8 or SLC16A6 or SLC16A7 or SLC16A3 or SLC16A1 or SLC16A4 or SLC16A5. PMID 12739169, 18305372, 11101640, 23935841, 31719150.
- L-lactate [cytosol] + pyruvate [extracellular] ⇌ L-lactate [extracellular] + pyruvate [cytosol]. MAR06018, encoded by SLC16A8 or SLC16A6 or SLC16A7 or SLC16A3 or SLC16A1 or SLC16A4 or SLC16A5. PMID 12739169.
- acetate [extracellular] + L-lactate [cytosol] ⇌ acetate [cytosol] + L-lactate [extracellular]. MAR06033, encoded by SLC16A8 or SLC16A6 or SLC16A7 or SLC16A3 or SLC16A1 or SLC16A4 or SLC16A5. PMID 12739169.
- acetate [cytosol] + pyruvate [extracellular] ⇌ acetate [extracellular] + pyruvate [cytosol]. MAR06015, encoded by SLC16A8 or SLC16A6 or SLC16A7 or SLC16A3 or SLC16A1 or SLC16A4 or SLC16A5. PMID 12739169.
- acetate [extracellular] + H+ [extracellular] → acetate [cytosol] + H+ [cytosol]. MAR04935, encoded by SLC16A8 or SLC16A6 or SLC16A7 or SLC16A3 or SLC16A1 or SLC16A4 or SLC16A5. PMID 12107270, 12739169, 12829793, 17173541, 17245649, 18305372, 18375207, 8476015, 8557697, 9651205, 9786900.
- acetate [cytosol] + formate [extracellular] ⇌ acetate [extracellular] + formate [cytosol]. MAR06031, encoded by SLC16A8 or SLC16A6 or SLC16A7 or SLC16A3 or SLC16A1 or SLC16A4 or SLC16A5. PMID 12739169.
- acetate [cytosol] + propanoate [extracellular] ⇌ acetate [extracellular] + propanoate [cytosol]. MAR06032, encoded by SLC16A8 or SLC16A6 or SLC16A7 or SLC16A3 or SLC16A1 or SLC16A4 or SLC16A5. PMID 12739169.
- acetate [cytosol] + butyrate [extracellular] ⇌ acetate [extracellular] + butyrate [cytosol]. MAR06034, encoded by SLC16A8 or SLC16A6 or SLC16A7 or SLC16A3 or SLC16A1 or SLC16A4 or SLC16A5. PMID 12739169.
- acetate [cytosol] + retinoate [extracellular] ⇌ acetate [extracellular] + retinoate [cytosol]. MAR06035, encoded by SLC16A8 or SLC16A6 or SLC16A7 or SLC16A3 or SLC16A1 or SLC16A4 or SLC16A5. PMID 12739169.
- pyruvate [cytosol] + retinoate [extracellular] ⇌ pyruvate [extracellular] + retinoate [cytosol]. MAR06020, encoded by SLC16A8 or SLC16A6 or SLC16A7 or SLC16A3 or SLC16A1 or SLC16A4 or SLC16A5. PMID 12739169.
- H+ [extracellular] + pyruvate [extracellular] → H+ [cytosol] + pyruvate [cytosol]. MAR04928, encoded by SLC16A8 or SLC16A6 or SLC16A7 or SLC16A3 or SLC16A1 or SLC16A4 or SLC16A5. PMID 12739169, 18305372.
- formate [cytosol] + pyruvate [extracellular] ⇌ formate [extracellular] + pyruvate [cytosol]. MAR06016, encoded by SLC16A8 or SLC16A6 or SLC16A7 or SLC16A3 or SLC16A1 or SLC16A4 or SLC16A5. PMID 12739169.
- formate [cytosol] + propanoate [extracellular] ⇌ formate [extracellular] + propanoate [cytosol]. MAR06037, encoded by SLC16A8 or SLC16A6 or SLC16A7 or SLC16A3 or SLC16A1 or SLC16A4 or SLC16A5. PMID 12739169.
- formate [extracellular] + L-lactate [cytosol] ⇌ formate [cytosol] + L-lactate [extracellular]. MAR06038, encoded by SLC16A8 or SLC16A6 or SLC16A7 or SLC16A3 or SLC16A1 or SLC16A4 or SLC16A5. PMID 12739169.
- butyrate [cytosol] + formate [extracellular] ⇌ butyrate [extracellular] + formate [cytosol]. MAR06039, encoded by SLC16A8 or SLC16A6 or SLC16A7 or SLC16A3 or SLC16A1 or SLC16A4 or SLC16A5. PMID 12739169.
- butyrate [cytosol] + propanoate [extracellular] ⇌ butyrate [extracellular] + propanoate [cytosol]. MAR06043, encoded by SLC16A8 or SLC16A6 or SLC16A7 or SLC16A3 or SLC16A1 or SLC16A4 or SLC16A5. PMID 12739169.
- butyrate [extracellular] + L-lactate [cytosol] ⇌ butyrate [cytosol] + L-lactate [extracellular]. MAR06048, encoded by SLC16A8 or SLC16A6 or SLC16A7 or SLC16A3 or SLC16A1 or SLC16A4 or SLC16A5. PMID 12739169.
- butyrate [cytosol] + retinoate [extracellular] ⇌ butyrate [extracellular] + retinoate [cytosol]. MAR06051, encoded by SLC16A8 or SLC16A6 or SLC16A7 or SLC16A3 or SLC16A1 or SLC16A4 or SLC16A5. PMID 12739169.
- butyrate [extracellular] + Na+ [extracellular] ⇌ butyrate [cytosol] + Na+ [cytosol]. Butyrate Transport by Smct1, encoded by SLC5A8.
- butyrate [cytosol] + H+ [cytosol] ⇌ H+ [mitochondria] + butyrate [mitochondria]. Butyrate Mitochondrial Transport via Proton Symport, Reversible, encoded by SLC16A1.
- butyrate [extracellular] + H+ [extracellular] ⇌ butyrate [cytosol] + H+ [cytosol]. Butyrate Transport via Proton Symport, Reversible, encoded by SLC16A1. PMID 10510291, 11827462, 12739169, 7835905, 8476015, 9508842, 9649795, 9824713.
- formate [cytosol] + retinoate [extracellular] ⇌ formate [extracellular] + retinoate [cytosol]. MAR06040, encoded by SLC16A8 or SLC16A6 or SLC16A7 or SLC16A3 or SLC16A1 or SLC16A4 or SLC16A5. PMID 12739169.
- propanoate [cytosol] + retinoate [extracellular] ⇌ propanoate [extracellular] + retinoate [cytosol]. MAR06044, encoded by SLC16A8 or SLC16A6 or SLC16A7 or SLC16A3 or SLC16A1 or SLC16A4 or SLC16A5. PMID 12739169.
- propanoate [cytosol] + pyruvate [extracellular] ⇌ propanoate [extracellular] + pyruvate [cytosol]. MAR06017, encoded by SLC16A8 or SLC16A6 or SLC16A7 or SLC16A3 or SLC16A1 or SLC16A4 or SLC16A5. PMID 12739169.
- L-lactate [cytosol] + propanoate [extracellular] ⇌ L-lactate [extracellular] + propanoate [cytosol]. MAR06042, encoded by SLC16A8 or SLC16A6 or SLC16A7 or SLC16A3 or SLC16A1 or SLC16A4 or SLC16A5. PMID 12739169.
- L-lactate [cytosol] + retinoate [extracellular] ⇌ L-lactate [extracellular] + retinoate [cytosol]. MAR06049, encoded by SLC16A8 or SLC16A6 or SLC16A7 or SLC16A3 or SLC16A1 or SLC16A4 or SLC16A5. PMID 12739169.
- L-lactate [extracellular] + Na+ [extracellular] → L-lactate [cytosol] + Na+ [cytosol]. MAR08515, encoded by SLC5A8.
- L-lactate [cytosol] + urate [extracellular] → L-lactate [extracellular] + urate [cytosol]. MAR09622, encoded by SLC22A12.
- L-lactate [extracellular] + prostaglandin A2 [cytosol] ⇌ L-lactate [cytosol] + prostaglandin A2 [extracellular]. Transport of Prostaglandin A2, Lactate Antiport, no gene assigned. PMID 11997326.
- H+ [cytosol] + L-lactate [cytosol] ⇌ H+ [mitochondria] + L-lactate [mitochondria]. MAR05411, encoded by SLC16A1. PMID 12811560, 18305372.
- H+ [cytosol] + L-lactate [cytosol] ⇌ H+ [peroxisome] + L-lactate [peroxisome]. MAR03007, encoded by SLC16A1. PMID 12739169, 18305372.
- L-lactate [peroxisome] → L-lactate [cytosol]. Lactate Transport, no gene assigned. PMID 17173541.
- L-lactate [cytosol] → L-lactate [mitochondria]. Transport of L-Lactate via Diffusion, Mitochondrial (EC 2.3.1.21), encoded by AQP9. PMID 12096044, 16126913, 9733774.
- L-lactate [extracellular] + prostaglandin J2 [cytosol] ⇌ L-lactate [cytosol] + prostaglandin J2 [extracellular]. Transport of Prostaglandin J2, Lactate Antiport, no gene assigned. PMID 11997326.
- L-lactate [extracellular] + prostaglandin E3 [cytosol] ⇌ L-lactate [cytosol] + prostaglandin E3 [extracellular]. Transport of Prostaglandin E3, Lactate Antiport, no gene assigned. PMID 11997326.
- 6-oxo-prostaglandin F1alpha [cytosol] + L-lactate [extracellular] ⇌ L-lactate [cytosol] + 6-oxo-prostaglandin F1alpha [extracellular]. Transport of 6-Oxo-Prostaglandin F1Alpha, Lactate Antiport, no gene assigned. PMID 11997326.
- 15-deoxy-PGD2 [cytosol] + L-lactate [extracellular] ⇌ L-lactate [cytosol] + 15-deoxy-PGD2 [extracellular]. Transport of 15-Deoxy-Pgd2, Antiport with Lactate, no gene assigned. PMID 11997326.
- prostaglandin E3 [cytosol] ⇌ prostaglandin E3 [extracellular]. MAR06269, no gene assigned. PMID 12883891, 12856180, 11023036, 1554704, 18021224, 4553030, 793184, 8725559, 8781017, 12739169.
- prostaglandin J2 [cytosol] ⇌ prostaglandin J2 [extracellular]. Transport of Prostaglandin J2, Diffusion, no gene assigned.
- prostaglandin A2 [cytosol] ⇌ prostaglandin A2 [extracellular]. MAR06260, no gene assigned. PMID 12883891, 12856180, 11023036, 1554704, 18021224, 4553030, 793184, 8725559, 8781017, 12739169.
- ATP [cytosol] + H2O [cytosol] + urate [cytosol] → ADP [cytosol] + H+ [cytosol] + Pi [cytosol] + urate [extracellular]. MAR05446, encoded by ABCC4. PMID 16586096.
- urate [extracellular] → urate [cytosol]. MAR09198, encoded by SLC2A9.
- retinoate [cytosol] ⇌ retinoate [extracellular]. MAR08721, no gene assigned.
- retinoate [cytosol] → retinoate [endoplasmic reticulum]. MAR08722, no gene assigned.
- retinoate [cytosol] ⇌ retinoate [nucleus]. Retinoate Transport, Nuclear (EC 1.5.1.12), no gene assigned. PMID 1503811.
- propanoate [cytosol] → propanoate [mitochondria]. Propionate Transport, Diffusion, no gene assigned. PMID 8135845.
- Na+ [extracellular] + propanoate [extracellular] ⇌ Na+ [cytosol] + propanoate [cytosol]. Propionate Transport by Smct1, encoded by SLC5A8.
- propanoate [extracellular] → propanoate [cytosol]. Propionate Transport, Diffusion, no gene assigned. PMID 8135845.
- H+ [cytosol] + pyruvate [cytosol] → H+ [mitochondria] + pyruvate [mitochondria]. MAR04926, encoded by (MPC1 and MPC2) or (MPC1L and MPC2). PMID 22628558, 27317664.
- acetoacetate [cytosol] + pyruvate [mitochondria] ⇌ acetoacetate [mitochondria] + pyruvate [cytosol]. MAR05426, no gene assigned.
- H+ [cytosol] + pyruvate [cytosol] ⇌ H+ [peroxisome] + pyruvate [peroxisome]. MAR04930, encoded by SLC16A8 or SLC16A6 or SLC16A7 or SLC16A3 or SLC16A1 or SLC16A4 or SLC16A5. PMID 12739169, 18305372.
- Na+ [extracellular] + pyruvate [extracellular] ⇌ Na+ [cytosol] + pyruvate [cytosol]. Pyruvate Transport by Smct1, encoded by SLC5A8.
- chloride [extracellular] + 2 formate [cytosol] → chloride [cytosol] + 2 formate [extracellular]. MAR06529, encoded by SLC26A4.
- 2 chloride [extracellular] + formate [cytosol] → 2 chloride [cytosol] + formate [extracellular]. MAR08670, encoded by SLC26A6.
- formate [cytosol] ⇌ formate [mitochondria]. MAR04944, encoded by SLC19A1. PMID 11300510, 16171773, 18288723, 3768436, 911815.
- formate [cytosol] ⇌ formate [nucleus]. MAR08871, no gene assigned.
- formate [cytosol] ⇌ formate [endoplasmic reticulum]. MAR04942, encoded by SLC19A1. PMID 11300510, 16171773, 18288723, 3768436, 911815.
- acetate [cytosol] ⇌ acetate [mitochondria]. MAR05292, encoded by SLC16A12 or SLC16A9 or SLC16A13. PMID 11004451, 911815.
- acetate [cytosol] + H+ [cytosol] ⇌ acetate [mitochondria] + H+ [mitochondria]. Acetate Mitochondrial Transport via Proton Symport (EC 2.1.1.4), no gene assigned. PMID 10198029, 15755952.
- acetate [peroxisome] ⇌ acetate [cytosol]. MAR09679, no gene assigned.
- acetate [cytosol] ⇌ acetate [Golgi apparatus]. MAR08496, encoded by SLC16A12 or SLC16A9 or SLC16A13.
- HCO3- [cytosol] ⇌ HCO3- [mitochondria]. Free Diffusion, no gene assigned. PMID 911815.
- coproporphyrin I [extracellular] + HCO3- [cytosol] → coproporphyrin I [cytosol] + HCO3- [extracellular]. Transport by OATP1B Carriers into Extracellular Space, encoded by SLCO1B3 or SLCO1B1. PMID 26383540.
- coproporphyrin I [cytosol] ⇌ coproporphyrin I [extracellular]. MAR09649, no gene assigned.
- ATP [cytosol] + coproporphyrin I [cytosol] + H2O [cytosol] → ADP [cytosol] + coproporphyrin I [extracellular] + H+ [cytosol] + Pi [cytosol]. Transport by Atb Binding Cassette Transporter ABCc2 into Extracellular Space (EC 3.6.3.44), encoded by ABCC2. PMID 19656454.
- coproporphyrin III [extracellular] + HCO3- [cytosol] → coproporphyrin III [cytosol] + HCO3- [extracellular]. Transport by OATP1B Carriers into Extracellular Space (EC 3.6.3.44), encoded by SLCO1B3 or SLCO1B1 or SLCO2B1. PMID 26383540.
- coproporphyrin III [cytosol] ⇌ coproporphyrin III [extracellular]. MAR09650, no gene assigned.
- ATP [cytosol] + coproporphyrin III [cytosol] + H2O [cytosol] → ADP [cytosol] + coproporphyrin III [extracellular] + H+ [cytosol] + Pi [cytosol]. Transport by Atb Binding Cassette Transporter ABCc2 into Extracellular Space, encoded by ABCC2 or ABCB6. PMID 19656454, 25573285.
- malonate [cytosol] ⇌ malonate [extracellular]. MAR07903, no gene assigned.
- Pi [mitochondria] + succinate [cytosol] → Pi [cytosol] + succinate [mitochondria]. MAR04862, encoded by SLC25A10. PMID 14598172, 10585886, 4424886, 4441366, 5099217, 8329439.
- succinate [cytosol] ⇌ succinate [peroxisome]. MAR06987, no gene assigned.
- AKG [cytosol] + Indoxyl Sulfate [extracellular] → AKG [extracellular] + Indoxyl Sulfate [cytosol]. Indoxyl Sulfate Transport into the Kidney via Oat1 (Slc22A6), encoded by SLC22A6. PMID 21476605, 21343587, 21303967.
- AKG [extracellular] + 2-Hydroxy-Glutarate [cytosol] ⇌ AKG [cytosol] + 2-Hydroxy-Glutarate [extracellular]. Transport of 2-Hydroxy-Glutarate, Extracellular, Antiport, encoded by SLC22A8.
- AKG [extracellular] + Glutarate [cytosol] ⇌ AKG [cytosol] + Glutarate [extracellular]. Transport of Glutarate, Extracellular, Antiport, encoded by SLC22A8.
- AKG [cytosol] + 5-hydroxytryptophol [extracellular] ⇌ 5-hydroxytryptophol [cytosol] + AKG [extracellular]. Transport by Oat1/Oat3 into Extracellular Space, encoded by SLC22A8 or SLC22A6. PMID 14737013.
- 2-aminoadipate 6-semialdehyde [cytosol] + L-2-aminoadipate [mitochondria] ⇌ 2-aminoadipate 6-semialdehyde [mitochondria] + L-2-aminoadipate [cytosol]. MAR04738, no gene assigned.
- L-2-aminoadipate [extracellular] ⇌ L-2-aminoadipate [cytosol]. Transport of L-2-Aminoadipate, no gene assigned.
- acetoacetate [cytosol] + H+ [cytosol] → acetoacetate [mitochondria] + H+ [mitochondria]. MAR04977, encoded by SLC16A1. PMID 12739169, 18305372.
- acetoacetate [cytosol] ⇌ acetoacetate [peroxisome]. Acetoacetate Intracellular Transport Unknown Mechanism (EC 2.3.1.16), no gene assigned.
- (R)-3-hydroxybutanoate [cytosol] + H+ [cytosol] → (R)-3-hydroxybutanoate [mitochondria] + H+ [mitochondria]. MAR05016, encoded by SLC16A1. PMID 12739169, 18305372.
- (R)-3-hydroxybutanoate [mitochondria] + H+ [inner mitochondria] → (R)-3-hydroxybutanoate [cytosol] + H+ [mitochondria]. MAR05015, no gene assigned.
- 2-hydroxybutyrate [extracellular] + H+ [extracellular] → 2-hydroxybutyrate [cytosol] + H+ [cytosol]. MAR08075, encoded by SLC16A7 or SLC16A3 or SLC16A1.
- 2 chloride [extracellular] + hydroxide [cytosol] → 2 chloride [cytosol] + hydroxide [extracellular]. MAR06533, encoded by SLC26A6.
- 5-formyl-THF [cytosol] + hydroxide [extracellular] ⇌ 5-formyl-THF [extracellular] + hydroxide [cytosol]. MAR07682, encoded by SLC19A1. PMID 9602167.
- 5-formyl-THF [extracellular] + H2O [cytosol] ⇌ 5-formyl-THF [cytosol] + H2O [extracellular]. 5-Formyltetrahydrofolate Transport via Anion Antiport, encoded by SLC19A1. PMID 11375437, 14770311.
- 5-methyl-THF [cytosol] + hydroxide [extracellular] ⇌ 5-methyl-THF [extracellular] + hydroxide [cytosol]. MAR07683, encoded by SLC19A1. PMID 9602167.
- 5-methyl-THF [cytosol] ⇌ 5-methyl-THF [extracellular]. MAR03916, encoded by FOLR1 or FOLR3.
- 5-methyl-THF [extracellular] + H2O [cytosol] ⇌ 5-methyl-THF [cytosol] + H2O [extracellular]. 5-Methyltetrahydrofolate Transport via Anion Antiport, encoded by SLC19A1. PMID 11375437, 14770311.
- hydroxide [extracellular] + THF [cytosol] ⇌ hydroxide [cytosol] + THF [extracellular]. MAR07685, encoded by SLC19A1. PMID 9602167.
- hydroxide [cytosol] + thiamin-P [extracellular] ⇌ hydroxide [extracellular] + thiamin-P [cytosol]. MAR07686, encoded by SLC19A1. PMID 9602167.
- 3 hydroxide [extracellular] + thiamin-PPP [cytosol] → 3 hydroxide [cytosol] + thiamin-PPP [extracellular]. MAR07687, encoded by SLC19A1. PMID 9602167.
- 20alpha-hydroxy-4-pregnen-3-one [extracellular] + hydroxide [cytosol] ⇌ 20alpha-hydroxy-4-pregnen-3-one [cytosol] + hydroxide [extracellular]. Hydroxyprogesterone Transport, Antiport, encoded by SLC19A1. PMID 17687501.
- 20alpha-hydroxy-4-pregnen-3-one [cytosol] ⇌ 20alpha-hydroxy-4-pregnen-3-one [extracellular]. MAR07977, no gene assigned.
- 20alpha-hydroxy-4-pregnen-3-one [extracellular] + ATP [cytosol] + H2O [cytosol] + Na+ [extracellular] → 20alpha-hydroxy-4-pregnen-3-one [cytosol] + ADP [cytosol] + H+ [cytosol] + Na+ [cytosol] + Pi [cytosol]. Hydroxyprogesterone Transport, Active, no gene assigned. PMID 14980004.
- 4-coumarate [cytosol] + hydroxide [extracellular] ⇌ hydroxide [cytosol] + 4-coumarate [extracellular]. Transport of Trans-4-Coumarate, Extracellular, encoded by SLC22A11. PMID 21538853, 17229912.
- hydroxide [cytosol] + 5,10-methylene-THF [extracellular] ⇌ 5,10-methylene-THF [cytosol] + hydroxide [extracellular]. Transport by Rfc into Extracellular Space, encoded by SLC19A1. PMID 12852262.
- 5,10-methylene-THF [cytosol] ⇌ 5,10-methylene-THF [mitochondria]. MAR03950, no gene assigned.
- 5,10-methylene-THF [cytosol] + ATP [cytosol] + H2O [cytosol] → ADP [cytosol] + H+ [cytosol] + Pi [cytosol] + 5,10-methylene-THF [extracellular]. Transport by ABCa11 into Extracellular Space, encoded by ABCB4 or ABCC2 or ABCC1 or ABCC5 or ABCG2 or ABCC11 or ABCC4. PMID 21568705.
- H+ [extracellular] + 5,10-methylene-THF [extracellular] → 5,10-methylene-THF [cytosol] + H+ [cytosol]. Transport by Pcet into Extracellular Space, encoded by SLC46A1. PMID 24653705, 23609145.
- 5,10-methylene-THF [extracellular] → 5,10-methylene-THF [cytosol]. Transport by Folr into Extracellular Space (EC 3.6.3.44), encoded by FOLR1 or FOLR3 or FOLR2. PMID 21568705.
- H2O [cytosol] + thiamin-P [extracellular] ⇌ H2O [extracellular] + thiamin-P [cytosol]. Thiamine Monophosphate Transport in via Anion Antiport, encoded by SLC19A1. PMID 10542220, 14770311.
- thiamin-P [extracellular] ⇌ thiamin-P [cytosol]. Thiamine Monophosphate Transport (Passive - Red Blood Cell), no gene assigned. PMID 21749716.
- thiamin-P [cytosol] + thiamin-PP [mitochondria] ⇌ thiamin-P [mitochondria] + thiamin-PP [cytosol]. Antiport of thiamine-diphosphate and thiamine-phosphate, encoded by SLC25A19. PMID 17035501.
- dATP [cytosol] + thiamin-P [mitochondria] ⇌ dATP [mitochondria] + thiamin-P [cytosol]. Antiport of thiamine-phosphate and dATP, encoded by SLC25A19. PMID 17035501.
- dATP [cytosol] + thiamin-PP [mitochondria] ⇌ dATP [mitochondria] + thiamin-PP [cytosol]. Antiport of thiamine-diphosphate and dATP, encoded by SLC25A19. PMID 17035501.
- H2O [cytosol] + THF [extracellular] ⇌ H2O [extracellular] + THF [cytosol]. Tetrahydrofolate Transport via Anion Antiport, encoded by SLC19A1. PMID 11375437, 14770311.
- THF [cytosol] ⇌ THF [mitochondria]. MAR03952, no gene assigned.
- THF [cytosol] ⇌ THF [lysosome]. MAR08134, no gene assigned.
- taurocholate [extracellular] ⇌ taurocholate [cytosol]. Bile Acid Intracellular Transport (EC 6.2.1.5), no gene assigned.
- taurocholate [peroxisome] ⇌ taurocholate [cytosol]. Bile Acid Intracellular Transport (EC 3.2.1.26), no gene assigned.
- prostaglandin G2 [cytosol] ⇌ prostaglandin G2 [extracellular]. MAR06272, encoded by SLC22A10. PMID 12883891, 12856180, 11023036, 1554704, 18021224, 4553030, 793184, 8725559, 8781017, 12739169.
- prostaglandin G2 [cytosol] ⇌ prostaglandin G2 [endoplasmic reticulum]. MAR01306, no gene assigned.
- prostaglandin F2beta [cytosol] ⇌ prostaglandin F2beta [extracellular]. MAR06271, encoded by SLC22A10. PMID 12883891, 12856180, 11023036, 1554704, 18021224, 4553030, 793184, 8725559, 8781017, 12739169.
- prostaglandin F1alpha [cytosol] ⇌ prostaglandin F1alpha [extracellular]. MAR06270, encoded by SLC22A10. PMID 12883891, 12856180, 11023036, 1554704, 18021224, 4553030, 793184, 8725559, 8781017, 12739169.
- prostaglandin E3 [nucleus] ⇌ prostaglandin E3 [cytosol]. Transport of Prostaglandin E3, Intracellular, no gene assigned.
- prostaglandin D3 [cytosol] ⇌ prostaglandin D3 [extracellular]. MAR06267, encoded by SLC22A10. PMID 12883891, 12856180, 11023036, 1554704, 18021224, 4553030, 793184, 8725559, 8781017, 12739169.
- estrone 3-sulfate [extracellular] → estrone 3-sulfate [cytosol]. MAR06248, encoded by SLCO2B1. PMID 12883891, 12856180, 11023036, 1554704, 18021224, 4553030, 793184, 8725559, 8781017, 12739169.
- estrone 3-sulfate [extracellular] + 2 Na+ [extracellular] → estrone 3-sulfate [cytosol] + 2 Na+ [cytosol]. MAR07946, encoded by SLC10A1 or SLC10A2.
- ATP [cytosol] + estrone 3-sulfate [extracellular] + H2O [cytosol] → ADP [cytosol] + estrone 3-sulfate [cytosol] + H+ [cytosol] + Pi [cytosol]. Estrone-Sulphate Transport by ABCa8, encoded by ABCA8.
- 2 chloride [extracellular] + Na+ [extracellular] + NH4+ [extracellular] → 2 chloride [cytosol] + Na+ [cytosol] + NH4+ [cytosol]. MAR06526, encoded by SLC12A2 or SLC12A1.
- chloride [extracellular] + NH4+ [extracellular] → chloride [cytosol] + NH4+ [cytosol]. MAR06527, encoded by SLC12A7 or SLC12A4 or SLC12A6.
- chloride [extracellular] + 2 iodide [cytosol] → chloride [cytosol] + 2 iodide [extracellular]. MAR08671, encoded by SLC26A4.
- iodide [extracellular] + Na+ [extracellular] → iodide [cytosol] + Na+ [cytosol]. MAR06989, encoded by SLC5A5.
- iodide [cytosol] → iodide [extracellular]. MAR07739, encoded by SLC5A8.
- iodide [extracellular] + 2 Na+ [extracellular] → iodide [cytosol] + 2 Na+ [cytosol]. MAR08924, encoded by SLC5A5.
- iodide [cytosol] ⇌ iodide [endoplasmic reticulum]. MAR06990, no gene assigned.
- alanine [extracellular] + chloride [extracellular] + 2 Na+ [extracellular] → alanine [cytosol] + chloride [cytosol] + 2 Na+ [cytosol]. MAR09591, encoded by SLC6A9 or SLC6A14.
- alanine [cytosol] + glycine [extracellular] ⇌ alanine [extracellular] + glycine [cytosol]. MAR05458, encoded by SLC7A5 or SLC7A10 or SLC3A2. PMID 14770309, 14770310.
- alanine [extracellular] → alanine [cytosol]. MAR05077, encoded by (SLC7A8 and SLC3A2) or SLC7A2 or SLC7A5 or SLC36A1 or SLC7A10 or SLC7A1 or SLC43A1 or SLC7A7 or SLC7A3 or SLC43A2. PMID 12930836, 16288981, 911815, 10049700, 10574970, 11389679, 11557028, 11564694, 12824232, 14574404.
- alanine [cytosol] + glutamine [extracellular] ⇌ alanine [extracellular] + glutamine [cytosol]. MAR05473, encoded by SLC7A5 or SLC7A10 or SLC3A2. PMID 14770309, 14770310.
- alanine [extracellular] + Na+ [extracellular] → alanine [cytosol] + Na+ [cytosol]. MAR05305, encoded by SLC7A2 or SLC6A15 or SLC1A5 or SLC38A1 or SLC1A4 or SLC38A2 or SLC38A4 or SLC7A1 or SLC7A3 or SLC6A19. PMID 12845534, 10823827, 11452978, 15632147.
- alanine [cytosol] + serine [extracellular] ⇌ alanine [extracellular] + serine [cytosol]. MAR05474, encoded by SLC7A5. PMID 14770309, 14770310.
- alanine [extracellular] + H+ [cytosol] + 2 Na+ [extracellular] → alanine [cytosol] + H+ [extracellular] + 2 Na+ [cytosol]. MAR05307, encoded by SLC38A5 or SLC38A3.
- alanine [cytosol] + methionine [extracellular] ⇌ alanine [extracellular] + methionine [cytosol]. MAR05475, encoded by SLC7A5. PMID 14770309, 14770310.
- alanine [cytosol] + tryptophan [extracellular] ⇌ alanine [extracellular] + tryptophan [cytosol]. MAR05476, encoded by SLC7A5. PMID 14770309, 14770310.
- alanine [cytosol] + phenylalanine [extracellular] ⇌ alanine [extracellular] + phenylalanine [cytosol]. MAR05477, encoded by SLC7A5. PMID 14770309, 14770310.
- alanine [cytosol] + tyrosine [extracellular] ⇌ alanine [extracellular] + tyrosine [cytosol]. MAR05478, encoded by SLC7A5. PMID 14770309, 14770310.
- alanine [cytosol] + cysteine [extracellular] ⇌ alanine [extracellular] + cysteine [cytosol]. MAR05479, encoded by SLC7A5. PMID 14770309, 14770310.
- alanine [cytosol] + leucine [extracellular] ⇌ alanine [extracellular] + leucine [cytosol]. MAR05480, encoded by SLC7A5. PMID 14770309, 14770310.
- alanine [cytosol] + proline [extracellular] ⇌ alanine [extracellular] + proline [cytosol]. MAR05481, encoded by SLC7A5. PMID 14770309, 14770310.
- alanine [cytosol] + asparagine [extracellular] ⇌ alanine [extracellular] + asparagine [cytosol]. MAR05482, encoded by SLC7A5. PMID 14770309, 14770310.
- alanine [cytosol] + valine [extracellular] ⇌ alanine [extracellular] + valine [cytosol]. MAR05483, encoded by SLC7A5. PMID 14770309, 14770310.
- alanine [cytosol] + threonine [extracellular] ⇌ alanine [extracellular] + threonine [cytosol]. MAR05484, encoded by SLC7A5. PMID 14770309, 14770310.